Alternate carbon metabolism in Saccharomyces cerevisiae S288C
Subsystem of Model Exported from COBRA Toolbox (hongzhonglu/yeast_GEM_multi_omics_analysis), a genome-scale metabolic model of Saccharomyces cerevisiae S288C. It holds 9 reactions and 6 genes.

- H2O + S-formylglutathione → formate + glutathione + H+ in the cytoplasm. S-formylglutathione hydralase, encoded by YJL068C. rxnDirection curated (PR #227)
- H2O + 2-deoxy-D-glucose 6-phosphate ⇌ phosphate + 2-deoxy-D-glucose in the cytoplasm. 2-Deoxy-D-glucose 6-phosphate phosphohydrolase, encoded by DOG2 [YHR043C] or DOG1 [YHR044C]. added after new annotation (PR #142)
- H2O + 4-nitrophenyl phosphate ⇌ H+ + phosphate + 4-nitrophenol in the cytoplasm. 4-nitrophenyl phosphate phosphohydrolase, encoded by PHO13 [YDL236W]. added after new annotation (PR #142)
- H2O + methyl alpha-D-glucopyranoside ⇌ D-glucose + methanol in the cytoplasm. beta-glucosidase (methyl-alpha-D-glucoside), no gene assigned.
- D-arabinose + H+ + NADPH → NADP(+) + D-arabinitol in the cytoplasm. arabinose reductase (D-arabinose), no gene assigned. added after the Biolog update (PR #149); D-arabinose_C Source
- D-arabinose + NADP(+) → D-arabinono-1,4-lactone + H+ + NADPH in the cytoplasm. D-arabinose 1-dehydrogenase (NADP), encoded by ARA1 [YBR149W].
- acetate + H+ + Hydroquinone → H2O + 4-hydroxyphenyl acetate in the cytoplasm. Carboxylic ester hydrolases, no gene assigned. metabolites observed in metabolomics data (PR #156)
- H+ + 3-oxopropanoate → acetaldehyde + carbon dioxide in the cytoplasm. 3-oxopropanoate carboxy-lyase, no gene assigned. metabolites observed in metabolomics data (PR #156)
- ATP + D-ribulose ⇌ ADP + D-ribulose 5-phosphate + H+ in the cytoplasm. D-ribulokinase, encoded by YDR109C. New rxns from databases curation (PR #304)

Genes: ARA1, YJL068C, DOG2, DOG1, PHO13, YDR109C